Methionine Metabolism in an organism or community that the file does not name
Subsystem of SRR9220730.asm1 (Gibbons-Lab/2021_microbiome_course_data), a genome-scale metabolic model of an organism or community that the file does not name. It holds 28 reactions and 19 genes.
The model file names no subsystems; reactions are grouped by the subsystem or pathway that their identifiers have in BiGG, VMH, KEGG or MetaCyc, so a group may be only a fragment of its pathway.

1. Acireductone dioxygenase (ARD_1), EC 1.13.11.54
   1,2-Dihydroxy-5-(methylthio)pent-1-en-3-one + O2 → 4-Methylthio-2-oxobutanoate + Formate + H+  (cytosol)

2. Methionine transaminase (ARAT), EC 2.6.1.5, 2.6.1.57
   4-Methylthio-2-oxobutanoate + L-Glutamate ⇌ 2-Oxoglutarate + H+ + L-Methionine  (cytosol)
   Genes: k141_70_21

3. Methionine adenosyltransferase (METAT), EC 2.5.1.6
   ATP + H2O + L-Methionine → S-Adenosyl-L-methionine + Phosphate + Diphosphate  (cytosol)
   Genes: k141_50_66

4. Cytosine 5 methyltransferase (CYTOM), EC 2.1.1.37
   S-Adenosyl-L-methionine + Cytosine ⇌ 5-Methylcytosine + S-Adenosyl-L-homocysteine + H+  (cytosol)

5. S-adenosylhomocysteine nucleosidase (AHCYSNS), EC 3.2.2.9
   S-Adenosyl-L-homocysteine + H2O → Adenine + S-Ribosyl-L-homocysteine  (cytosol)
   Genes: k141_25_109 or k141_58_154

6. S-ribosylhomocysteine cleavage enzyme (RHCCE), EC 4.4.1.21
   S-Ribosyl-L-homocysteine → 4,5-dihydroxy-2,3-pentanedione + L-Homocysteine  (cytosol)
   Genes: k141_58_159

7. Adenosylhomocysteinase (AHCi), EC 3.3.1.1
   S-Adenosyl-L-homocysteine + H2O ⇌ Adenosine + L-Homocysteine  (cytosol)
   Genes: k141_58_122

8. Cystathionine beta synthase (CYSTS), EC 4.2.1.22
   L-Homocysteine + L-Serine → L-Cystathionine + H2O  (cytosol)
   Genes: k141_58_163

9. Cystathionine g lyase (CYSTGL), EC 4.4.1.1
   L-Cystathionine + H2O → 2-Oxobutanoate + L-Cysteine + Ammonium  (cytosol)
   Genes: k141_30_7 or k141_58_162 or k141_59_46

10. Metb1 (rev) (METB1), EC 2.5.1.48
   O Acetyl L homoserine + L-Cysteine ⇌ Acetate + L-Cystathionine + H+  (cytosol)
   Genes: k141_59_46

11. HCYSS2
   Acetate + H+ + L-Homocysteine + Sulfite + Oxidized thioredoxin → O Acetyl L homoserine + Reduced thioredoxin + Thiosulfate  (cytosol)
   Genes: k141_31_33

12. O acetylhomoserine  thiol  lyase (AHSERL), EC 2.5.1.49
   O Acetyl L homoserine + Methanethiol → Acetate + H+ + L-Methionine  (cytosol)
   Genes: k141_31_33

13. Methionine g lyase (METGL), EC 4.4.1.11
   H2O + L-Methionine → 2-Oxobutanoate + Methanethiol + Ammonium  (cytosol)
   Genes: k141_31_33 or k141_58_162 or k141_59_46

14. MS_1
   L-Homocysteine + 5 Methyltetrahydropteroyltri L glutamate C25H36N8O12 ⇌ Tetrahydropteroyltri L glutamate C24H34N8O12 + L-Methionine  (cytosol)
   Genes: k141_58_37

15. O acetylhomoserine  thiol  lyase (AHSERL2), EC 2.5.1.49
   O Acetyl L homoserine + Hydrogen sulfide → Acetate + H+ + L-Homocysteine  (cytosol)
   Genes: k141_31_33 or k141_58_162 or k141_59_46

16. Homocysteine S-methyltransferase (HCYSMT), EC 2.1.1.10
   S-Adenosyl-L-methionine + L-Homocysteine → S-Adenosyl-L-homocysteine + H+ + L-Methionine  (cytosol)
   Genes: k141_48_25

17. Homocysteine Methyltransferase (HCYSMT2), EC 2.1.1.10
   L-Homocysteine + S-Methyl-L-methionine → H+ + 2 L-Methionine  (cytosol)

18. Methionine synthase (METS), EC 2.1.1.13
   5-Methyltetrahydrofolate + L-Homocysteine → H+ + L-Methionine + 5,6,7,8-Tetrahydrofolate  (cytosol)
   Genes: k141_17_5

19. 5 methyltetrahydropteroyltriglutamate homocysteine S methyltransferase (MHPGLUT), EC 2.1.1.14
   L-Homocysteine + 5 Methyltetrahydropteroyltri L glutamate C25H36N8O12 → Tetrahydropteroyltri L glutamate C24H34N8O12 + L-Methionine  (cytosol)
   Genes: k141_17_5

20. O succinylhomoserine lyase  H2S (SHSL2), EC 2.5.1.-, 2.5.1.48
   Hydrogen sulfide + O-Succinyl-L-homoserine ⇌ L-Homocysteine + Succinate + H+  (cytosol)
   Genes: k141_58_162 or k141_59_46

21. O-succinylhomoserine lyase (H2S) (SHSL2r), EC 2.5.1.-, 2.5.1.48
   Hydrogen sulfide + O-Succinyl-L-homoserine ⇌ H+ + L-Homocysteine + Succinate  (cytosol)
   Genes: k141_31_33 or k141_59_46

22. L-methionine-S-oxide reductase (METSOXR1), EC 1.8.4.13, 1.8.4.14
   L-Methionine Sulfoxide + Reduced thioredoxin → H2O + L-Methionine + Oxidized thioredoxin  (cytosol)
   Genes: k141_27_2

23. L-methionine-R-sulfoxide reductase (METSOXR2), EC 1.8.4.14
   L-methionine-R-sulfoxide + Reduced thioredoxin → H2O + L-Methionine + Oxidized thioredoxin  (cytosol)
   Genes: k141_27_2

24. Cystathionine b-lyase (CYSTL), EC 4.4.1.8
   L-Cystathionine + H2O → L-Homocysteine + Ammonium + Pyruvate  (cytosol)
   Genes: k141_24_2 or k141_28_27 or k141_39_5 or k141_59_46

25. O-succinylhomoserine lyase (L-cysteine) (SHSL1), EC 2.5.1.48
   L-Cysteine + O-Succinyl-L-homoserine → L-Cystathionine + H+ + Succinate  (cytosol)
   Genes: k141_31_33 or k141_58_162 or k141_59_46

26. Homoserine O trans acetylase (HSERTA), EC 2.3.1.31
   Acetyl-CoA + L-Homoserine → O Acetyl L homoserine + Coenzyme A  (cytosol)
   Genes: k141_25_64 or k141_31_33

27. Homoserine O-succinyltransferase (HSST), EC 2.3.1.46
   L-Homoserine + Succinyl-CoA → Coenzyme A + O-Succinyl-L-homoserine  (cytosol)
   Genes: k141_25_64

28. O succinylhomoserine lyase  elimination   reversible (SHSL4r), EC 2.5.1.48, 4.2.99.9
   H2O + O-Succinyl-L-homoserine → 2-Oxobutanoate + H+ + Ammonium + Succinate  (cytosol)
   Genes: k141_58_162 or k141_59_46

Genes: k141_25_109, k141_58_154, k141_58_122, k141_31_33, k141_58_162, k141_59_46, k141_70_21, k141_30_7, k141_24_2, k141_28_27, k141_39_5, k141_58_163, k141_48_25, k141_25_64, k141_50_66, k141_17_5, k141_27_2, k141_58_37, k141_58_159